One subsystem of Model Exported from COBRA Toolbox (hongzhonglu/yeast_GEM_multi_omics_analysis), a genome-scale metabolic model of Saccharomyces cerevisiae S288C: 85 reactions and 3 genes.

1. inositolphosphotransferase (PI (1-16:0, 2-16:1) MIPC-A (C24))
   mannosylinositol phosphorylceramide A (C24) + 1-phosphatidyl-1D-myo-inositol (1-16:0, 2-16:1) => inositol phosphomannosylinositol phosphoceramide A (C24) + diglyceride (1-16:0, 2-16:1)  (cytoplasm)
   Genes: IPT1

2. inositolphosphotransferase (PI (1-16:1, 2-16:1) MIPC-A (C24))
   mannosylinositol phosphorylceramide A (C24) + 1-phosphatidyl-1D-myo-inositol (1-16:1, 2-16:1) => inositol phosphomannosylinositol phosphoceramide A (C24) + diglyceride (1-16:1, 2-16:1)  (cytoplasm)
   Genes: IPT1

3. inositolphosphotransferase (PI (1-18:0, 2-16:1) MIPC-A (C24))
   mannosylinositol phosphorylceramide A (C24) + 1-phosphatidyl-1D-myo-inositol (1-18:0, 2-16:1) => inositol phosphomannosylinositol phosphoceramide A (C24) + diglyceride (1-18:0, 2-16:1)  (cytoplasm)
   Genes: IPT1

4. inositolphosphotransferase (PI (1-18:1, 2-16:1) MIPC-A (C24))
   mannosylinositol phosphorylceramide A (C24) + 1-phosphatidyl-1D-myo-inositol (1-18:1, 2-16:1) => inositol phosphomannosylinositol phosphoceramide A (C24) + diglyceride (1-18:1, 2-16:1)  (cytoplasm)
   Genes: IPT1

5. inositolphosphotransferase (PI (1-16:0, 2-18:1) MIPC-A (C24))
   mannosylinositol phosphorylceramide A (C24) + 1-phosphatidyl-1D-myo-inositol (1-16:0, 2-18:1) => inositol phosphomannosylinositol phosphoceramide A (C24) + diglyceride (1-16:0, 2-18:1)  (cytoplasm)
   Genes: IPT1

6. inositolphosphotransferase (PI (1-16:1, 2-18:1) MIPC-A (C24))
   mannosylinositol phosphorylceramide A (C24) + 1-phosphatidyl-1D-myo-inositol (1-16:1, 2-18:1) => inositol phosphomannosylinositol phosphoceramide A (C24) + diglyceride (1-16:1, 2-18:1)  (cytoplasm)
   Genes: IPT1

7. inositolphosphotransferase (PI (1-18:0, 2-18:1) MIPC-A (C24))
   mannosylinositol phosphorylceramide A (C24) + 1-phosphatidyl-1D-myo-inositol (1-18:0, 2-18:1) => inositol phosphomannosylinositol phosphoceramide A (C24) + diglyceride (1-18:0, 2-18:1)  (cytoplasm)
   Genes: IPT1

8. inositolphosphotransferase (PI (1-18:1, 2-18:1) MIPC-A (C24))
   mannosylinositol phosphorylceramide A (C24) + 1-phosphatidyl-1D-myo-inositol (1-18:1, 2-18:1) => inositol phosphomannosylinositol phosphoceramide A (C24) + diglyceride (1-18:1, 2-18:1)  (cytoplasm)
   Genes: IPT1

9. inositolphosphotransferase (PI (1-16:0, 2-16:1) MIPC-A (C26))
   mannosylinositol phosphorylceramide A (C26) + 1-phosphatidyl-1D-myo-inositol (1-16:0, 2-16:1) => inositol phosphomannosylinositol phosphoceramide A (C26) + diglyceride (1-16:0, 2-16:1)  (cytoplasm)
   Genes: IPT1

10. inositolphosphotransferase (PI (1-16:1, 2-16:1) MIPC-A (C26))
   mannosylinositol phosphorylceramide A (C26) + 1-phosphatidyl-1D-myo-inositol (1-16:1, 2-16:1) => inositol phosphomannosylinositol phosphoceramide A (C26) + diglyceride (1-16:1, 2-16:1)  (cytoplasm)
   Genes: IPT1

11. inositolphosphotransferase (PI (1-18:0, 2-16:1) MIPC-A (C26))
   mannosylinositol phosphorylceramide A (C26) + 1-phosphatidyl-1D-myo-inositol (1-18:0, 2-16:1) => inositol phosphomannosylinositol phosphoceramide A (C26) + diglyceride (1-18:0, 2-16:1)  (cytoplasm)
   Genes: IPT1

12. inositolphosphotransferase (PI (1-18:1, 2-16:1) MIPC-A (C26))
   mannosylinositol phosphorylceramide A (C26) + 1-phosphatidyl-1D-myo-inositol (1-18:1, 2-16:1) => inositol phosphomannosylinositol phosphoceramide A (C26) + diglyceride (1-18:1, 2-16:1)  (cytoplasm)
   Genes: IPT1

13. inositolphosphotransferase (PI (1-16:0, 2-18:1) MIPC-A (C26))
   mannosylinositol phosphorylceramide A (C26) + 1-phosphatidyl-1D-myo-inositol (1-16:0, 2-18:1) => inositol phosphomannosylinositol phosphoceramide A (C26) + diglyceride (1-16:0, 2-18:1)  (cytoplasm)
   Genes: IPT1

14. inositolphosphotransferase (PI (1-16:1, 2-18:1) MIPC-A (C26))
   mannosylinositol phosphorylceramide A (C26) + 1-phosphatidyl-1D-myo-inositol (1-16:1, 2-18:1) => inositol phosphomannosylinositol phosphoceramide A (C26) + diglyceride (1-16:1, 2-18:1)  (cytoplasm)
   Genes: IPT1

15. inositolphosphotransferase (PI (1-18:0, 2-18:1) MIPC-A (C26))
   mannosylinositol phosphorylceramide A (C26) + 1-phosphatidyl-1D-myo-inositol (1-18:0, 2-18:1) => inositol phosphomannosylinositol phosphoceramide A (C26) + diglyceride (1-18:0, 2-18:1)  (cytoplasm)
   Genes: IPT1

16. inositolphosphotransferase (PI (1-18:1, 2-18:1) MIPC-A (C26))
   mannosylinositol phosphorylceramide A (C26) + 1-phosphatidyl-1D-myo-inositol (1-18:1, 2-18:1) => inositol phosphomannosylinositol phosphoceramide A (C26) + diglyceride (1-18:1, 2-18:1)  (cytoplasm)
   Genes: IPT1

17. inositolphosphotransferase (PI (1-16:0, 2-16:1) MIPC-B' (C24))
   mannosylinositol phosphorylceramide B' (C24) + 1-phosphatidyl-1D-myo-inositol (1-16:0, 2-16:1) => inositol phosphomannosylinositol phosphoceramide B' (C24) + diglyceride (1-16:0, 2-16:1)  (cytoplasm)
   Genes: IPT1

18. inositolphosphotransferase (PI (1-16:1, 2-16:1) MIPC-B' (C24))
   mannosylinositol phosphorylceramide B' (C24) + 1-phosphatidyl-1D-myo-inositol (1-16:1, 2-16:1) => inositol phosphomannosylinositol phosphoceramide B' (C24) + diglyceride (1-16:1, 2-16:1)  (cytoplasm)
   Genes: IPT1

19. inositolphosphotransferase (PI (1-18:0, 2-16:1) MIPC-B' (C24))
   mannosylinositol phosphorylceramide B' (C24) + 1-phosphatidyl-1D-myo-inositol (1-18:0, 2-16:1) => inositol phosphomannosylinositol phosphoceramide B' (C24) + diglyceride (1-18:0, 2-16:1)  (cytoplasm)
   Genes: IPT1

20. inositolphosphotransferase (PI (1-18:1, 2-16:1) MIPC-B' (C24))
   mannosylinositol phosphorylceramide B' (C24) + 1-phosphatidyl-1D-myo-inositol (1-18:1, 2-16:1) => inositol phosphomannosylinositol phosphoceramide B' (C24) + diglyceride (1-18:1, 2-16:1)  (cytoplasm)
   Genes: IPT1

21. inositolphosphotransferase (PI (1-16:0, 2-18:1) MIPC-B' (C24))
   mannosylinositol phosphorylceramide B' (C24) + 1-phosphatidyl-1D-myo-inositol (1-16:0, 2-18:1) => inositol phosphomannosylinositol phosphoceramide B' (C24) + diglyceride (1-16:0, 2-18:1)  (cytoplasm)
   Genes: IPT1

22. inositolphosphotransferase (PI (1-16:1, 2-18:1) MIPC-B' (C24))
   mannosylinositol phosphorylceramide B' (C24) + 1-phosphatidyl-1D-myo-inositol (1-16:1, 2-18:1) => inositol phosphomannosylinositol phosphoceramide B' (C24) + diglyceride (1-16:1, 2-18:1)  (cytoplasm)
   Genes: IPT1

23. inositolphosphotransferase (PI (1-18:0, 2-18:1) MIPC-B' (C24))
   mannosylinositol phosphorylceramide B' (C24) + 1-phosphatidyl-1D-myo-inositol (1-18:0, 2-18:1) => inositol phosphomannosylinositol phosphoceramide B' (C24) + diglyceride (1-18:0, 2-18:1)  (cytoplasm)
   Genes: IPT1

24. inositolphosphotransferase (PI (1-18:1, 2-18:1) MIPC-B' (C24))
   mannosylinositol phosphorylceramide B' (C24) + 1-phosphatidyl-1D-myo-inositol (1-18:1, 2-18:1) => inositol phosphomannosylinositol phosphoceramide B' (C24) + diglyceride (1-18:1, 2-18:1)  (cytoplasm)
   Genes: IPT1

25. inositolphosphotransferase (PI (1-16:0, 2-16:1) MIPC-B' (C26))
   mannosylinositol phosphorylceramide B' (C26) + 1-phosphatidyl-1D-myo-inositol (1-16:0, 2-16:1) => inositol phosphomannosylinositol phosphoceramide B' (C26) + diglyceride (1-16:0, 2-16:1)  (cytoplasm)
   Genes: IPT1

26. inositolphosphotransferase (PI (1-16:1, 2-16:1) MIPC-B' (C26))
   mannosylinositol phosphorylceramide B' (C26) + 1-phosphatidyl-1D-myo-inositol (1-16:1, 2-16:1) => inositol phosphomannosylinositol phosphoceramide B' (C26) + diglyceride (1-16:1, 2-16:1)  (cytoplasm)
   Genes: IPT1

27. inositolphosphotransferase (PI (1-18:0, 2-16:1) MIPC-B' (C26))
   mannosylinositol phosphorylceramide B' (C26) + 1-phosphatidyl-1D-myo-inositol (1-18:0, 2-16:1) => inositol phosphomannosylinositol phosphoceramide B' (C26) + diglyceride (1-18:0, 2-16:1)  (cytoplasm)
   Genes: IPT1

28. inositolphosphotransferase (PI (1-18:1, 2-16:1) MIPC-B' (C26))
   mannosylinositol phosphorylceramide B' (C26) + 1-phosphatidyl-1D-myo-inositol (1-18:1, 2-16:1) => inositol phosphomannosylinositol phosphoceramide B' (C26) + diglyceride (1-18:1, 2-16:1)  (cytoplasm)
   Genes: IPT1

29. inositolphosphotransferase (PI (1-16:0, 2-18:1) MIPC-B' (C26))
   mannosylinositol phosphorylceramide B' (C26) + 1-phosphatidyl-1D-myo-inositol (1-16:0, 2-18:1) => inositol phosphomannosylinositol phosphoceramide B' (C26) + diglyceride (1-16:0, 2-18:1)  (cytoplasm)
   Genes: IPT1

30. inositolphosphotransferase (PI (1-16:1, 2-18:1) MIPC-B' (C26))
   mannosylinositol phosphorylceramide B' (C26) + 1-phosphatidyl-1D-myo-inositol (1-16:1, 2-18:1) => inositol phosphomannosylinositol phosphoceramide B' (C26) + diglyceride (1-16:1, 2-18:1)  (cytoplasm)
   Genes: IPT1

31. inositolphosphotransferase (PI (1-18:0, 2-18:1) MIPC-B' (C26))
   mannosylinositol phosphorylceramide B' (C26) + 1-phosphatidyl-1D-myo-inositol (1-18:0, 2-18:1) => inositol phosphomannosylinositol phosphoceramide B' (C26) + diglyceride (1-18:0, 2-18:1)  (cytoplasm)
   Genes: IPT1

32. inositolphosphotransferase (PI (1-18:1, 2-18:1) MIPC-B' (C26))
   mannosylinositol phosphorylceramide B' (C26) + 1-phosphatidyl-1D-myo-inositol (1-18:1, 2-18:1) => inositol phosphomannosylinositol phosphoceramide B' (C26) + diglyceride (1-18:1, 2-18:1)  (cytoplasm)
   Genes: IPT1

33. inositolphosphotransferase (PI (1-16:0, 2-16:1) MIPC-B (C24))
   mannosylinositol phosphorylceramide B (C24) + 1-phosphatidyl-1D-myo-inositol (1-16:0, 2-16:1) => inositol phosphomannosylinositol phosphoceramide B (C24) + diglyceride (1-16:0, 2-16:1)  (cytoplasm)
   Genes: IPT1

34. inositolphosphotransferase (PI (1-16:1, 2-16:1) MIPC-B (C24))
   mannosylinositol phosphorylceramide B (C24) + 1-phosphatidyl-1D-myo-inositol (1-16:1, 2-16:1) => inositol phosphomannosylinositol phosphoceramide B (C24) + diglyceride (1-16:1, 2-16:1)  (cytoplasm)
   Genes: IPT1

35. inositolphosphotransferase (PI (1-18:0, 2-16:1) MIPC-B (C24))
   mannosylinositol phosphorylceramide B (C24) + 1-phosphatidyl-1D-myo-inositol (1-18:0, 2-16:1) => inositol phosphomannosylinositol phosphoceramide B (C24) + diglyceride (1-18:0, 2-16:1)  (cytoplasm)
   Genes: IPT1

36. inositolphosphotransferase (PI (1-18:1, 2-16:1) MIPC-B (C24))
   mannosylinositol phosphorylceramide B (C24) + 1-phosphatidyl-1D-myo-inositol (1-18:1, 2-16:1) => inositol phosphomannosylinositol phosphoceramide B (C24) + diglyceride (1-18:1, 2-16:1)  (cytoplasm)
   Genes: IPT1

37. inositolphosphotransferase (PI (1-16:0, 2-18:1) MIPC-B (C24))
   mannosylinositol phosphorylceramide B (C24) + 1-phosphatidyl-1D-myo-inositol (1-16:0, 2-18:1) => inositol phosphomannosylinositol phosphoceramide B (C24) + diglyceride (1-16:0, 2-18:1)  (cytoplasm)
   Genes: IPT1

38. inositolphosphotransferase (PI (1-16:1, 2-18:1) MIPC-B (C24))
   mannosylinositol phosphorylceramide B (C24) + 1-phosphatidyl-1D-myo-inositol (1-16:1, 2-18:1) => inositol phosphomannosylinositol phosphoceramide B (C24) + diglyceride (1-16:1, 2-18:1)  (cytoplasm)
   Genes: IPT1

39. inositolphosphotransferase (PI (1-18:0, 2-18:1) MIPC-B (C24))
   mannosylinositol phosphorylceramide B (C24) + 1-phosphatidyl-1D-myo-inositol (1-18:0, 2-18:1) => inositol phosphomannosylinositol phosphoceramide B (C24) + diglyceride (1-18:0, 2-18:1)  (cytoplasm)
   Genes: IPT1

40. inositolphosphotransferase (PI (1-18:1, 2-18:1) MIPC-B (C24))
   mannosylinositol phosphorylceramide B (C24) + 1-phosphatidyl-1D-myo-inositol (1-18:1, 2-18:1) => inositol phosphomannosylinositol phosphoceramide B (C24) + diglyceride (1-18:1, 2-18:1)  (cytoplasm)
   Genes: IPT1

41. inositolphosphotransferase (PI (1-16:0, 2-16:1) MIPC-B (C26))
   mannosylinositol phosphorylceramide B (C26) + 1-phosphatidyl-1D-myo-inositol (1-16:0, 2-16:1) => inositol phosphomannosylinositol phosphoceramide B (C26) + diglyceride (1-16:0, 2-16:1)  (cytoplasm)
   Genes: IPT1

42. inositolphosphotransferase (PI (1-16:1, 2-16:1) MIPC-B (C26))
   mannosylinositol phosphorylceramide B (C26) + 1-phosphatidyl-1D-myo-inositol (1-16:1, 2-16:1) => inositol phosphomannosylinositol phosphoceramide B (C26) + diglyceride (1-16:1, 2-16:1)  (cytoplasm)
   Genes: IPT1

43. inositolphosphotransferase (PI (1-18:0, 2-16:1) MIPC-B (C26))
   mannosylinositol phosphorylceramide B (C26) + 1-phosphatidyl-1D-myo-inositol (1-18:0, 2-16:1) => inositol phosphomannosylinositol phosphoceramide B (C26) + diglyceride (1-18:0, 2-16:1)  (cytoplasm)
   Genes: IPT1

44. inositolphosphotransferase (PI (1-18:1, 2-16:1) MIPC-B (C26))
   mannosylinositol phosphorylceramide B (C26) + 1-phosphatidyl-1D-myo-inositol (1-18:1, 2-16:1) => inositol phosphomannosylinositol phosphoceramide B (C26) + diglyceride (1-18:1, 2-16:1)  (cytoplasm)
   Genes: IPT1

45. inositolphosphotransferase (PI (1-16:0, 2-18:1) MIPC-B (C26))
   mannosylinositol phosphorylceramide B (C26) + 1-phosphatidyl-1D-myo-inositol (1-16:0, 2-18:1) => inositol phosphomannosylinositol phosphoceramide B (C26) + diglyceride (1-16:0, 2-18:1)  (cytoplasm)
   Genes: IPT1

46. inositolphosphotransferase (PI (1-16:1, 2-18:1) MIPC-B (C26))
   mannosylinositol phosphorylceramide B (C26) + 1-phosphatidyl-1D-myo-inositol (1-16:1, 2-18:1) => inositol phosphomannosylinositol phosphoceramide B (C26) + diglyceride (1-16:1, 2-18:1)  (cytoplasm)
   Genes: IPT1

47. inositolphosphotransferase (PI (1-18:0, 2-18:1) MIPC-B (C26))
   mannosylinositol phosphorylceramide B (C26) + 1-phosphatidyl-1D-myo-inositol (1-18:0, 2-18:1) => inositol phosphomannosylinositol phosphoceramide B (C26) + diglyceride (1-18:0, 2-18:1)  (cytoplasm)
   Genes: IPT1

48. inositolphosphotransferase (PI (1-18:1, 2-18:1) MIPC-B (C26))
   mannosylinositol phosphorylceramide B (C26) + 1-phosphatidyl-1D-myo-inositol (1-18:1, 2-18:1) => inositol phosphomannosylinositol phosphoceramide B (C26) + diglyceride (1-18:1, 2-18:1)  (cytoplasm)
   Genes: IPT1

49. inositolphosphotransferase (PI (1-16:0, 2-16:1) MIPC-C (C24))
   mannosylinositol phosphorylceramide C (C24) + 1-phosphatidyl-1D-myo-inositol (1-16:0, 2-16:1) => inositol phosphomannosylinositol phosphoceramide C (C24) + diglyceride (1-16:0, 2-16:1)  (cytoplasm)
   Genes: IPT1

50. inositolphosphotransferase (PI (1-16:1, 2-16:1) MIPC-C (C24))
   mannosylinositol phosphorylceramide C (C24) + 1-phosphatidyl-1D-myo-inositol (1-16:1, 2-16:1) => inositol phosphomannosylinositol phosphoceramide C (C24) + diglyceride (1-16:1, 2-16:1)  (cytoplasm)
   Genes: IPT1

51. inositolphosphotransferase (PI (1-18:0, 2-16:1) MIPC-C (C24))
   mannosylinositol phosphorylceramide C (C24) + 1-phosphatidyl-1D-myo-inositol (1-18:0, 2-16:1) => inositol phosphomannosylinositol phosphoceramide C (C24) + diglyceride (1-18:0, 2-16:1)  (cytoplasm)
   Genes: IPT1

52. inositolphosphotransferase (PI (1-18:1, 2-16:1) MIPC-C (C24))
   mannosylinositol phosphorylceramide C (C24) + 1-phosphatidyl-1D-myo-inositol (1-18:1, 2-16:1) => inositol phosphomannosylinositol phosphoceramide C (C24) + diglyceride (1-18:1, 2-16:1)  (cytoplasm)
   Genes: IPT1

53. inositolphosphotransferase (PI (1-16:0, 2-18:1) MIPC-C (C24))
   mannosylinositol phosphorylceramide C (C24) + 1-phosphatidyl-1D-myo-inositol (1-16:0, 2-18:1) => inositol phosphomannosylinositol phosphoceramide C (C24) + diglyceride (1-16:0, 2-18:1)  (cytoplasm)
   Genes: IPT1

54. inositolphosphotransferase (PI (1-16:1, 2-18:1) MIPC-C (C24))
   mannosylinositol phosphorylceramide C (C24) + 1-phosphatidyl-1D-myo-inositol (1-16:1, 2-18:1) => inositol phosphomannosylinositol phosphoceramide C (C24) + diglyceride (1-16:1, 2-18:1)  (cytoplasm)
   Genes: IPT1

55. inositolphosphotransferase (PI (1-18:0, 2-18:1) MIPC-C (C24))
   mannosylinositol phosphorylceramide C (C24) + 1-phosphatidyl-1D-myo-inositol (1-18:0, 2-18:1) => inositol phosphomannosylinositol phosphoceramide C (C24) + diglyceride (1-18:0, 2-18:1)  (cytoplasm)
   Genes: IPT1

56. inositolphosphotransferase (PI (1-18:1, 2-18:1) MIPC-C (C24))
   mannosylinositol phosphorylceramide C (C24) + 1-phosphatidyl-1D-myo-inositol (1-18:1, 2-18:1) => inositol phosphomannosylinositol phosphoceramide C (C24) + diglyceride (1-18:1, 2-18:1)  (cytoplasm)
   Genes: IPT1

57. inositolphosphotransferase (PI (1-16:0, 2-16:1) MIPC-C (C26))
   mannosylinositol phosphorylceramide C (C26) + 1-phosphatidyl-1D-myo-inositol (1-16:0, 2-16:1) => inositol phosphomannosylinositol phosphoceramide C (C26) + diglyceride (1-16:0, 2-16:1)  (cytoplasm)
   Genes: IPT1

58. inositolphosphotransferase (PI (1-16:1, 2-16:1) MIPC-C (C26))
   mannosylinositol phosphorylceramide C (C26) + 1-phosphatidyl-1D-myo-inositol (1-16:1, 2-16:1) => inositol phosphomannosylinositol phosphoceramide C (C26) + diglyceride (1-16:1, 2-16:1)  (cytoplasm)
   Genes: IPT1

59. inositolphosphotransferase (PI (1-18:0, 2-16:1) MIPC-C (C26))
   mannosylinositol phosphorylceramide C (C26) + 1-phosphatidyl-1D-myo-inositol (1-18:0, 2-16:1) => inositol phosphomannosylinositol phosphoceramide C (C26) + diglyceride (1-18:0, 2-16:1)  (cytoplasm)
   Genes: IPT1

60. inositolphosphotransferase (PI (1-18:1, 2-16:1) MIPC-C (C26))
   mannosylinositol phosphorylceramide C (C26) + 1-phosphatidyl-1D-myo-inositol (1-18:1, 2-16:1) => inositol phosphomannosylinositol phosphoceramide C (C26) + diglyceride (1-18:1, 2-16:1)  (cytoplasm)
   Genes: IPT1

61. inositolphosphotransferase (PI (1-16:0, 2-18:1) MIPC-C (C26))
   mannosylinositol phosphorylceramide C (C26) + 1-phosphatidyl-1D-myo-inositol (1-16:0, 2-18:1) => inositol phosphomannosylinositol phosphoceramide C (C26) + diglyceride (1-16:0, 2-18:1)  (cytoplasm)
   Genes: IPT1

62. inositolphosphotransferase (PI (1-16:1, 2-18:1) MIPC-C (C26))
   mannosylinositol phosphorylceramide C (C26) + 1-phosphatidyl-1D-myo-inositol (1-16:1, 2-18:1) => inositol phosphomannosylinositol phosphoceramide C (C26) + diglyceride (1-16:1, 2-18:1)  (cytoplasm)
   Genes: IPT1

63. inositolphosphotransferase (PI (1-18:0, 2-18:1) MIPC-C (C26))
   mannosylinositol phosphorylceramide C (C26) + 1-phosphatidyl-1D-myo-inositol (1-18:0, 2-18:1) => inositol phosphomannosylinositol phosphoceramide C (C26) + diglyceride (1-18:0, 2-18:1)  (cytoplasm)
   Genes: IPT1

64. inositolphosphotransferase (PI (1-18:1, 2-18:1) MIPC-C (C26))
   mannosylinositol phosphorylceramide C (C26) + 1-phosphatidyl-1D-myo-inositol (1-18:1, 2-18:1) => inositol phosphomannosylinositol phosphoceramide C (C26) + diglyceride (1-18:1, 2-18:1)  (cytoplasm)
   Genes: IPT1

65. inositolphosphotransferase (PI (1-16:0, 2-16:1) MIPC-D (C24))
   mannosylinositol phosphorylceramide D (C24) + 1-phosphatidyl-1D-myo-inositol (1-16:0, 2-16:1) => inositol phosphomannosylinositol phosphoceramide D (C24) + diglyceride (1-16:0, 2-16:1)  (cytoplasm)
   Genes: IPT1

66. inositolphosphotransferase (PI (1-16:1, 2-16:1) MIPC-D (C24))
   mannosylinositol phosphorylceramide D (C24) + 1-phosphatidyl-1D-myo-inositol (1-16:1, 2-16:1) => inositol phosphomannosylinositol phosphoceramide D (C24) + diglyceride (1-16:1, 2-16:1)  (cytoplasm)
   Genes: IPT1

67. inositolphosphotransferase (PI (1-18:0, 2-16:1) MIPC-D (C24))
   mannosylinositol phosphorylceramide D (C24) + 1-phosphatidyl-1D-myo-inositol (1-18:0, 2-16:1) => inositol phosphomannosylinositol phosphoceramide D (C24) + diglyceride (1-18:0, 2-16:1)  (cytoplasm)
   Genes: IPT1

68. inositolphosphotransferase (PI (1-18:1, 2-16:1) MIPC-D (C24))
   mannosylinositol phosphorylceramide D (C24) + 1-phosphatidyl-1D-myo-inositol (1-18:1, 2-16:1) => inositol phosphomannosylinositol phosphoceramide D (C24) + diglyceride (1-18:1, 2-16:1)  (cytoplasm)
   Genes: IPT1

69. inositolphosphotransferase (PI (1-16:0, 2-18:1) MIPC-D (C24))
   mannosylinositol phosphorylceramide D (C24) + 1-phosphatidyl-1D-myo-inositol (1-16:0, 2-18:1) => inositol phosphomannosylinositol phosphoceramide D (C24) + diglyceride (1-16:0, 2-18:1)  (cytoplasm)
   Genes: IPT1

70. inositolphosphotransferase (PI (1-16:1, 2-18:1) MIPC-D (C24))
   mannosylinositol phosphorylceramide D (C24) + 1-phosphatidyl-1D-myo-inositol (1-16:1, 2-18:1) => inositol phosphomannosylinositol phosphoceramide D (C24) + diglyceride (1-16:1, 2-18:1)  (cytoplasm)
   Genes: IPT1

71. inositolphosphotransferase (PI (1-18:0, 2-18:1) MIPC-D (C24))
   mannosylinositol phosphorylceramide D (C24) + 1-phosphatidyl-1D-myo-inositol (1-18:0, 2-18:1) => inositol phosphomannosylinositol phosphoceramide D (C24) + diglyceride (1-18:0, 2-18:1)  (cytoplasm)
   Genes: IPT1

72. inositolphosphotransferase (PI (1-18:1, 2-18:1) MIPC-D (C24))
   mannosylinositol phosphorylceramide D (C24) + 1-phosphatidyl-1D-myo-inositol (1-18:1, 2-18:1) => inositol phosphomannosylinositol phosphoceramide D (C24) + diglyceride (1-18:1, 2-18:1)  (cytoplasm)
   Genes: IPT1

73. inositolphosphotransferase (PI (1-16:0, 2-16:1) MIPC-D (C26))
   mannosylinositol phosphorylceramide D (C26) + 1-phosphatidyl-1D-myo-inositol (1-16:0, 2-16:1) => inositol phosphomannosylinositol phosphoceramide D (C26) + diglyceride (1-16:0, 2-16:1)  (cytoplasm)
   Genes: IPT1

74. inositolphosphotransferase (PI (1-16:1, 2-16:1) MIPC-D (C26))
   mannosylinositol phosphorylceramide D (C26) + 1-phosphatidyl-1D-myo-inositol (1-16:1, 2-16:1) => inositol phosphomannosylinositol phosphoceramide D (C26) + diglyceride (1-16:1, 2-16:1)  (cytoplasm)
   Genes: IPT1

75. inositolphosphotransferase (PI (1-18:0, 2-16:1) MIPC-D (C26))
   mannosylinositol phosphorylceramide D (C26) + 1-phosphatidyl-1D-myo-inositol (1-18:0, 2-16:1) => inositol phosphomannosylinositol phosphoceramide D (C26) + diglyceride (1-18:0, 2-16:1)  (cytoplasm)
   Genes: IPT1

76. inositolphosphotransferase (PI (1-18:1, 2-16:1) MIPC-D (C26))
   mannosylinositol phosphorylceramide D (C26) + 1-phosphatidyl-1D-myo-inositol (1-18:1, 2-16:1) => inositol phosphomannosylinositol phosphoceramide D (C26) + diglyceride (1-18:1, 2-16:1)  (cytoplasm)
   Genes: IPT1

77. inositolphosphotransferase (PI (1-16:0, 2-18:1) MIPC-D (C26))
   mannosylinositol phosphorylceramide D (C26) + 1-phosphatidyl-1D-myo-inositol (1-16:0, 2-18:1) => inositol phosphomannosylinositol phosphoceramide D (C26) + diglyceride (1-16:0, 2-18:1)  (cytoplasm)
   Genes: IPT1

78. inositolphosphotransferase (PI (1-16:1, 2-18:1) MIPC-D (C26))
   mannosylinositol phosphorylceramide D (C26) + 1-phosphatidyl-1D-myo-inositol (1-16:1, 2-18:1) => inositol phosphomannosylinositol phosphoceramide D (C26) + diglyceride (1-16:1, 2-18:1)  (cytoplasm)
   Genes: IPT1

79. inositolphosphotransferase (PI (1-18:0, 2-18:1) MIPC-D (C26))
   mannosylinositol phosphorylceramide D (C26) + 1-phosphatidyl-1D-myo-inositol (1-18:0, 2-18:1) => inositol phosphomannosylinositol phosphoceramide D (C26) + diglyceride (1-18:0, 2-18:1)  (cytoplasm)
   Genes: IPT1

80. inositolphosphotransferase (PI (1-18:1, 2-18:1) MIPC-D (C26))
   mannosylinositol phosphorylceramide D (C26) + 1-phosphatidyl-1D-myo-inositol (1-18:1, 2-18:1) => inositol phosphomannosylinositol phosphoceramide D (C26) + diglyceride (1-18:1, 2-18:1)  (cytoplasm)
   Genes: IPT1

81. IPC synthase (PI (1-18:1, 2-16:1) ceramide-1 (C24))
   ceramide-1 (C24) + 1-phosphatidyl-1D-myo-inositol (1-18:1, 2-16:1) => inositol-P-ceramide A (C24) + diglyceride (1-18:1, 2-16:1)  (cytoplasm)
   Genes: KEI1 and AUR1

82. IPC synthase (PI (1-16:0, 2-18:1) ceramide-1 (C24))
   ceramide-1 (C24) + 1-phosphatidyl-1D-myo-inositol (1-16:0, 2-18:1) => inositol-P-ceramide A (C24) + diglyceride (1-16:0, 2-18:1)  (cytoplasm)
   Genes: KEI1 and AUR1

83. IPC synthase (PI (1-16:0, 2-16:1) ceramide-1 (C26))
   ceramide-1 (C26) + 1-phosphatidyl-1D-myo-inositol (1-16:0, 2-16:1) => inositol-P-ceramide A (C26) + diglyceride (1-16:0, 2-16:1)  (cytoplasm)
   Genes: KEI1 and AUR1

84. IPC synthase (PI (1-18:1, 2-18:1) ceramide-2' (C26))
   ceramide-2' (C26) + 1-phosphatidyl-1D-myo-inositol (1-18:1, 2-18:1) => inositol-P-ceramide B' (C26) + diglyceride (1-18:1, 2-18:1)  (cytoplasm)
   Genes: KEI1 and AUR1

85. IPC synthase (PI (1-18:0, 2-16:1) ceramide-3 (C26))
   ceramide-3 (C26) + 1-phosphatidyl-1D-myo-inositol (1-18:0, 2-16:1) => inositol-P-ceramide C (C26) + diglyceride (1-18:0, 2-16:1)  (cytoplasm)
   Genes: KEI1 and AUR1

Genes: IPT1, KEI1, AUR1

Subsystem: Sphingoglycolipid metabolism